Prevotella_stercorea_DSM_18206 (opencobra/cobratoolbox): Glycine, serine, alanine and threonine metabolism
Organism: Leyella stercorea DSM 18206
15 reactions and 15 genes.

1. aspartate kinase, irreversible (ASPKi)
   ATP + L-aspartate(1-) => ADP + 4-Phospho-L-aspartate  (cytosol)
   Genes: g.23116.CDS.1395 or g.23116.CDS.418

2. aspartate-semialdehyde dehydrogenase (ASAD), EC 1.2.1.11
   NADP+ + phosphate + L-Aspartate 4-semialdehyde <=> H+ + NADPH + 4-Phospho-L-aspartate  (cytosol)
   Genes: g.23116.CDS.1940

3. homoserine dehydrogenase (NADH) (HSDx)
   NAD+ + L-homoserine <=> H+ + L-Aspartate 4-semialdehyde + NADH  (cytosol)
   Genes: g.23116.CDS.418

4. homoserine dehydrogenase (NADPH) (HSDy), EC 1.1.1.3
   NADP+ + L-homoserine <=> H+ + NADPH + L-Aspartate 4-semialdehyde  (cytosol)
   Genes: g.23116.CDS.418

5. 3-Phospho-D-glycerateNAD+ 2-oxidoreductase (PGCDr)
   NAD+ + 3-Phospho-D-glycerate <=> H+ + NADH + 3-phosphonatooxypyruvate(3-)  (cytosol)
   Genes: g.23116.CDS.551 or g.23116.CDS.1621

6. phosphoserine transaminase (PSERT), EC 2.6.1.52
   L-glutamate(1-) + 3-phosphonatooxypyruvate(3-) => 2-Oxoglutarate + O-Phospho-L-serine  (cytosol)
   Genes: g.23116.CDS.1535

7. phosphoserine phosphatase (L-serine) (PSP_L), EC 3.1.3.3
   H2O + O-Phospho-L-serine => phosphate + L-serine  (cytosol)
   Genes: g.23116.CDS.1686

8. glycine hydroxymethyltransferase, reversible (GHMT2r), EC 2.1.2.1
   5,6,7,8-Tetrahydrofolate + L-serine <=> H2O + Glycine + 5,10-Methylenetetrahydrofolate  (cytosol)
   Genes: g.23116.CDS.1989

9. glycine-cleavage complex (GCCa), EC 1.4.4.2
   H+ + Glycine + Lipoylprotein => CO2 + S-Aminomethyldihydrolipoylprotein  (cytosol)
   Genes: g.23116.CDS.2265 or g.23116.CDS.2194

10. glycine cleavage complex (GCCb), EC 2.1.2.10
   5,6,7,8-Tetrahydrofolate + S-Aminomethyldihydrolipoylprotein => Ammonium + Dihydrolipolprotein + 5,10-Methylenetetrahydrofolate  (cytosol)
   Genes: g.23116.CDS.2393 and g.23116.CDS.2199

11. glycine-cleavage complex (GCCc), EC 1.8.1.4
   NAD+ + Dihydrolipolprotein => H+ + NADH + Lipoylprotein  (cytosol)
   Genes: g.23116.CDS.2318 or (g.23116.CDS.2393 and g.23116.CDS.2265 and g.23116.CDS.2194) or (g.23116.CDS.2393 and unknown gene)

12. glycine C-acetyltransferase (GLYAT), EC 2.3.1.29, 2.3.1.37
   Acetyl-CoA + Glycine <=> CoA + L-2-amino-3-oxobutanoic acid  (cytosol)
   Genes: g.23116.CDS.1047

13. L-2-amino-3-oxobutanoate decarboxylation (spontaneous) (AOBUTDs), EC 1.1.1.381
   H+ + L-2-amino-3-oxobutanoic acid => CO2 + ammonioacetone  (cytosol)

14. L-threonine dehydrogenase (THRD), EC 1.1.1.103
   L-threonine + NAD+ => H+ + L-2-amino-3-oxobutanoic acid + NADH  (cytosol)
   Genes: g.23116.CDS.1506

15. L-threonine deaminase (THRD_L), EC 4.3.1.19
   L-threonine => 2-Oxobutanoate + Ammonium  (cytosol)

Genes: g.23116.CDS.1940, g.23116.CDS.1395, g.23116.CDS.418, g.23116.CDS.2265, g.23116.CDS.2194, g.23116.CDS.2393, g.23116.CDS.2199, g.23116.CDS.2318, g.23116.CDS.1989, g.23116.CDS.1047, g.23116.CDS.551, g.23116.CDS.1621, g.23116.CDS.1535, g.23116.CDS.1686, g.23116.CDS.1506